Lipids in an organism or community that the file does not name
Subsystem of lane122s000601_bin.3.s (franciscozorrilla/soil_auxo), a genome-scale metabolic model of an organism or community that the file does not name. It holds 8 reactions and 5 genes.
The model file names no subsystems; reactions are grouped by the subsystem or pathway that their identifiers have in BiGG, VMH, KEGG or MetaCyc, so a group may be only a fragment of its pathway.

- 2 2-Methylbutanoyl-CoA + O2 → 2 Trans-2-Methylbut-2-enoyl-CoA + 2 H2O in the cytosol. Acyl CoA dehydrogenase  2 methylbutnoyl CoA (EC 1.3.99.2), encoded by NODE_1_length_1019408_cov_8_645550_130.
- Decanoyl CoA + Nicotinamide adenine dinucleotide ⇌ Trans-Dec-2-enoyl-CoA + H+ + Nicotinamide adenine dinucleotide - reduced in the cytosol. Acyl CoA dehydrogenase  decanoyl CoA (EC 1.3.99.3), encoded by NODE_2_length_952216_cov_8_265472_21.
- Dodecanoyl CoA n C120CoA + Nicotinamide adenine dinucleotide ⇌ H+ + Nicotinamide adenine dinucleotide - reduced + Trans Dodec 2 enoyl CoA in the cytosol. Acyl CoA dehydrogenase  dodecanoyl CoA, encoded by NODE_2_length_952216_cov_8_265472_21.
- (S)-3-Hydroxydodecanoyl-CoA ⇌ H2O + Trans Dodec 2 enoyl CoA in the cytosol. 3 hydroxyacyl CoA dehydratase  3 hydroxydodecanoyl CoA (EC 4.2.1.17, 4.2.1.74), encoded by NODE_9_length_131837_cov_8_526419_93.
- Nicotinamide adenine dinucleotide + Palmitoyl-CoA (n-C16:0CoA) ⇌ H+ + Trans-Hexadec-2-enoyl-CoA + Nicotinamide adenine dinucleotide - reduced in the cytosol. Acyl-CoA dehydrogenase (hexadecanoyl-CoA), encoded by NODE_2_length_952216_cov_8_265472_21 or NODE_4_length_364994_cov_8_552060_336.
- Acetoacetyl-CoA + H+ + Nicotinamide adenine dinucleotide - reduced ⇌ S 3 Hydroxybutyryl CoA + Nicotinamide adenine dinucleotide in the cytosol. 3 hydroxyacyl CoA dehydrogenase  acetoacetyl CoA (EC 1.1.1.35), no gene assigned.
- S 3 Hydroxybutyryl CoA ⇌ Crotonoyl-CoA + H2O in the cytosol. 3 hydroxyacyl CoA dehydratase  3 hydroxybutanoyl CoA (EC 4.2.1.150, 4.2.1.17, 4.2.1.55), encoded by NODE_9_length_131837_cov_8_526419_93.
- Acetyl-CoA + 17 H+ + 6 Malonyl CoA + 12 Nicotinamide adenine dinucleotide phosphate - reduced → 6 CO2 + 7 Coenzyme A + 5 H2O + 12 Nicotinamide adenine dinucleotide phosphate + Tetradecanoate (n-C14:0) in the cytosol. B-ketoacyl synthetase (n-C14:0) (EC 2.3.1.41), encoded by NODE_7_length_255842_cov_8_612687_128.